Shikimate Pathway in an organism or community that the file does not name
Subsystem of Model Exported from COBRA Toolbox (emilpaulitz/PCM), a genome-scale metabolic model of an organism or community that the file does not name. It holds 16 reactions and 8 genes.

- 5-Enolpyruvyl-shikimate-3-phosphate + 12.5904 prot_G00325 → Orthophosphate + Chorismate in the chloroplast. 5-O-(1-Carboxyvinyl)-3-phosphoshikimate phosphate-lyase (chorismate-forming) (EC 4.2.3.5), encoded by ATYo_0_1G44970.
- H2O, water + Phosphoenolpyruvate + Erythrose 4-phosphate + 0.1111 prot_G00180 → Orthophosphate + 3-Deoxy-D-arabino-heptulosonate-7-phosphate in the chloroplast. Phosphoenolpyruvate:D-erythrose-4-phosphate C-(1-carboxyvinyl)transferase (phosphate hydrolysing, 2-carboxy-2-oxoethyl-forming) (EC 2.5.1.54), encoded by ATYo_0_1G31010.
- Orthophosphate + 3-Deoxy-D-arabino-heptulosonate-7-phosphate + 0.1111 prot_G00180 → H2O, water + Phosphoenolpyruvate + Erythrose 4-phosphate in the chloroplast. Phosphoenolpyruvate:D-erythrose-4-phosphate C-(1-carboxyvinyl)transferase (phosphate hydrolysing, 2-carboxy-2-oxoethyl-forming) (reversible) (EC 2.5.1.54), encoded by ATYo_0_1G31010.
- H2O, water + Phosphoenolpyruvate + Erythrose 4-phosphate + 0.106965 prot_G00961 → Orthophosphate + 3-Deoxy-D-arabino-heptulosonate-7-phosphate in the chloroplast. Phosphoenolpyruvate:D-erythrose-4-phosphate C-(1-carboxyvinyl)transferase (phosphate hydrolysing, 2-carboxy-2-oxoethyl-forming) (EC 2.5.1.54), encoded by ATYo_0_4G40930.
- Orthophosphate + 3-Deoxy-D-arabino-heptulosonate-7-phosphate + 0.106965 prot_G00961 → H2O, water + Phosphoenolpyruvate + Erythrose 4-phosphate in the chloroplast. Phosphoenolpyruvate:D-erythrose-4-phosphate C-(1-carboxyvinyl)transferase (phosphate hydrolysing, 2-carboxy-2-oxoethyl-forming) (reversible) (EC 2.5.1.54), encoded by ATYo_0_4G40930.
- H2O, water + Phosphoenolpyruvate + Erythrose 4-phosphate + 0.110253 prot_G00973 → Orthophosphate + 3-Deoxy-D-arabino-heptulosonate-7-phosphate in the chloroplast. Phosphoenolpyruvate:D-erythrose-4-phosphate C-(1-carboxyvinyl)transferase (phosphate hydrolysing, 2-carboxy-2-oxoethyl-forming) (EC 2.5.1.54), encoded by ATYo_0_4G47360.
- Orthophosphate + 3-Deoxy-D-arabino-heptulosonate-7-phosphate + 0.110253 prot_G00973 → H2O, water + Phosphoenolpyruvate + Erythrose 4-phosphate in the chloroplast. Phosphoenolpyruvate:D-erythrose-4-phosphate C-(1-carboxyvinyl)transferase (phosphate hydrolysing, 2-carboxy-2-oxoethyl-forming) (reversible) (EC 2.5.1.54), encoded by ATYo_0_4G47360.
- H2O, water + 3-Dehydroshikimate + 0.0491855 prot_G00825 → 3-Dehydroquinate in the chloroplast. 3-dehydroquinate hydro-lyase (reversible) (EC 4.2.1.10), encoded by ATYo_0_3G15620.
- 3-Dehydroquinate + 0.0491855 prot_G00825 → H2O, water + 3-Dehydroshikimate in the chloroplast. 3-dehydroquinate hydro-lyase (EC 4.2.1.10), encoded by ATYo_0_3G15620.
- NADPH + H+, proton + 3-Dehydroshikimate + 0.046345 prot_G00825 → NADP+ + Shikimate in the chloroplast. shikimate:NADP+ 3-oxidoreductase (EC 1.1.1.25, 1.1.1.282), encoded by ATYo_0_3G15620.
- Adenosine 5-triphosphate + Shikimate + 0.447846 prot_standard → Adenosine 5-diphosphate + H+, proton + Shikimate 3-phosphate in the chloroplast. SA kinase (EC 2.7.1.71), no gene assigned.
- Phosphoenolpyruvate + Shikimate 3-phosphate + 0.128914 prot_G00222 → Orthophosphate + 5-Enolpyruvyl-shikimate-3-phosphate in the chloroplast. phosphoenolpyruvate:3-phosphoshikimate 5-O-(1-carboxyvinyl)-transferase (EC 2.5.1.19), encoded by ATYo_0_1G44980.
- Orthophosphate + 5-Enolpyruvyl-shikimate-3-phosphate + 0.128914 prot_G00222 → Phosphoenolpyruvate + Shikimate 3-phosphate in the chloroplast. phosphoenolpyruvate:3-phosphoshikimate 5-O-(1-carboxyvinyl)-transferase (reversible) (EC 2.5.1.19), encoded by ATYo_0_1G44980.
- Phosphoenolpyruvate + Shikimate 3-phosphate + 0.128694 prot_G00574 → Orthophosphate + 5-Enolpyruvyl-shikimate-3-phosphate in the chloroplast. phosphoenolpyruvate:3-phosphoshikimate 5-O-(1-carboxyvinyl)-transferase (EC 2.5.1.19), encoded by ATYo_0_2G43740.
- Orthophosphate + 5-Enolpyruvyl-shikimate-3-phosphate + 0.128694 prot_G00574 → Phosphoenolpyruvate + Shikimate 3-phosphate in the chloroplast. phosphoenolpyruvate:3-phosphoshikimate 5-O-(1-carboxyvinyl)-transferase (reversible) (EC 2.5.1.19), encoded by ATYo_0_2G43740.
- 3-Deoxy-D-arabino-heptulosonate-7-phosphate + 0.000445233 prot_G01226 → Orthophosphate + 3-Dehydroquinate in the chloroplast. 2-Dehydro-3-deoxy-D-arabino-heptonate 7-phosphate phosphate-lyase (cyclyzing) (EC 4.2.3.4), encoded by ATYo_0_5G64740.